# 2-Oxocarboxylic acid metabolism - Sulfurovum sp. NBC37-1
KEGG pathway sun01210
Organism: Sulfurovum sp. NBC37-1 (Prokaryotes > Bacteria > Campylobacterota > Sulfurovum)
Genes are placed on KEGG's reference pathway by orthology. The organism may not use every step.
Class: Pathway map

[Valine/isoleucine biosynthesis, pyruvate => valine / 2-oxobutanoate => isoleucine (module M00019, complete in this genome)]
1. Pyruvate => (S)-2-Acetolactate. (S)-2-Acetolactate + CO2 <=> 2 Pyruvate (R00226, EC 2.2.1.6). Catalysed by acetolactate synthase I/II/III large subunit: ilvI (SUN_1823), SUN_2140; acetolactate synthase I/III small subunit: ilvH (SUN_1822).
2. (S)-2-Acetolactate <=> 3-Hydroxy-3-methyl-2-oxobutanoic acid (R05071, EC 1.1.1.86). Catalysed by ketol-acid reductoisomerase: SUN_0443.
3. 3-Hydroxy-3-methyl-2-oxobutanoic acid => (R)-2,3-Dihydroxy-3-methylbutanoate. (R)-2,3-Dihydroxy-3-methylbutanoate + NADP+ <=> 3-Hydroxy-3-methyl-2-oxobutanoic acid + NADPH + H+ (R04440, EC 1.1.1.86). Catalysed by ketol-acid reductoisomerase: SUN_0443.
  Alternative to steps 2-3: (S)-2-Acetolactate => (R)-2,3-Dihydroxy-3-methylbutanoate. (R)-2,3-Dihydroxy-3-methylbutanoate + NADP+ <=> (S)-2-Acetolactate + NADPH + H+ (R04439, EC 1.1.1.86). Catalysed by ketol-acid reductoisomerase: SUN_0443.
4. (R)-2,3-Dihydroxy-3-methylbutanoate => 3-Methyl-2-oxobutanoic acid. (R)-2,3-Dihydroxy-3-methylbutanoate <=> 3-Methyl-2-oxobutanoic acid + H2O (R04441, EC 4.2.1.9). Catalysed by dihydroxy-acid dehydratase: ilvD (SUN_2427).
5. 3-Methyl-2-oxobutanoic acid <=> L-Valine. L-Valine + 2-Oxoglutarate <=> 3-Methyl-2-oxobutanoic acid + L-Glutamate (R01214, EC 2.6.1.42). Catalysed by branched-chain amino acid aminotransferase: ilvE (SUN_0239).
6. New starting compound: 2-Oxobutanoate => (S)-2-Aceto-2-hydroxybutanoate. Pyruvate + 2-Oxobutanoate <=> (S)-2-Aceto-2-hydroxybutanoate + CO2 (R08648, EC 2.2.1.6). Catalysed by acetolactate synthase I/II/III large subunit: ilvI, SUN_2140; acetolactate synthase I/III small subunit: ilvH.
7. (S)-2-Aceto-2-hydroxybutanoate <=> (R)-3-Hydroxy-3-methyl-2-oxopentanoate (R05069, EC 1.1.1.86). Catalysed by ketol-acid reductoisomerase: SUN_0443.
8. (R)-3-Hydroxy-3-methyl-2-oxopentanoate => (R)-2,3-Dihydroxy-3-methylpentanoate. (R)-2,3-Dihydroxy-3-methylpentanoate + NADP+ <=> (R)-3-Hydroxy-3-methyl-2-oxopentanoate + NADPH + H+ (R05068, EC 1.1.1.86). Catalysed by ketol-acid reductoisomerase: SUN_0443.
9. (R)-2,3-Dihydroxy-3-methylpentanoate => (S)-3-Methyl-2-oxopentanoic acid. (R)-2,3-Dihydroxy-3-methylpentanoate <=> (S)-3-Methyl-2-oxopentanoic acid + H2O (R05070, EC 4.2.1.9). Catalysed by dihydroxy-acid dehydratase: ilvD.
10. (S)-3-Methyl-2-oxopentanoic acid <=> L-Isoleucine. L-Isoleucine + 2-Oxoglutarate <=> (S)-3-Methyl-2-oxopentanoic acid + L-Glutamate (R02199, EC 2.6.1.42). Catalysed by branched-chain amino acid aminotransferase: ilvE.

[Citrate cycle, first carbon oxidation, oxaloacetate => 2-oxoglutarate (module M00010, complete in this genome)]
1. Oxaloacetate + Acetyl-CoA => Citrate. Citrate + CoA <=> Acetyl-CoA + H2O + Oxaloacetate (R00351, EC 2.3.3.1). Catalysed by citrate synthase: gltA (SUN_2395).
2. Citrate => Isocitrate. Citrate <=> cis-Aconitate + H2O (R01325, EC 4.2.1.3). Catalysed by aconitate hydratase 2 / 2-methylisocitrate dehydratase: acnB (SUN_1350). Then: Isocitrate <=> cis-Aconitate + H2O (R01900, EC 4.2.1.3). Catalysed by aconitate hydratase 2 / 2-methylisocitrate dehydratase: acnB. Alternatively: Citrate <=> Isocitrate (R01324, EC 4.2.1.3). Catalysed by aconitate hydratase 2 / 2-methylisocitrate dehydratase: acnB.
3. Isocitrate => 2-Oxoglutarate. Isocitrate + NADP+ <=> Oxalosuccinate + NADPH + H+ (R01899, EC 1.1.1.42). Catalysed by isocitrate dehydrogenase: SUN_0570. Then: Oxalosuccinate <=> 2-Oxoglutarate + CO2 (R00268, EC 1.1.1.42). Catalysed by isocitrate dehydrogenase: SUN_0570. Alternatively: Isocitrate + NADP+ <=> 2-Oxoglutarate + CO2 + NADPH + H+ (R00267, EC 1.1.1.42). Catalysed by isocitrate dehydrogenase: SUN_0570.

[Ornithine biosynthesis, glutamate => ornithine (module M00028, complete in this genome)]
1. L-Glutamate => N-Acetyl-L-glutamate. Acetyl-CoA + L-Glutamate <=> CoA + N-Acetyl-L-glutamate (R00259, EC 2.3.1.1). Catalysed by amino-acid N-acetyltransferase: SUN_1222; glutamate N-acetyltransferase / amino-acid N-acetyltransferase: SUN_2160.
2. N-Acetyl-L-glutamate => N-Acetyl-L-glutamate 5-phosphate. ATP + N-Acetyl-L-glutamate <=> ADP + N-Acetyl-L-glutamate 5-phosphate (R02649, EC 2.7.2.8). Catalysed by acetylglutamate kinase: argB (SUN_1628).
3. N-Acetyl-L-glutamate 5-phosphate => N-Acetyl-L-glutamate 5-semialdehyde. N-Acetyl-L-glutamate 5-semialdehyde + Orthophosphate + NADP+ <=> N-Acetyl-L-glutamate 5-phosphate + NADPH + H+ (R03443, EC 1.2.1.38). Catalysed by N-acetyl-gamma-glutamyl-phosphate reductase: argC (SUN_1304).
4. N-Acetyl-L-glutamate 5-semialdehyde => N-Acetylornithine. N-Acetylornithine + 2-Oxoglutarate <=> N-Acetyl-L-glutamate 5-semialdehyde + L-Glutamate (R02283, EC 2.6.1.11). Catalysed by acetylornithine/N-succinyldiaminopimelate aminotransferase: SUN_0591.
5. N-Acetylornithine => L-Ornithine. N-Acetylornithine + L-Glutamate <=> L-Ornithine + N-Acetyl-L-glutamate (R02282, EC 2.3.1.35). Catalysed by glutamate N-acetyltransferase / amino-acid N-acetyltransferase: SUN_2160.

[Leucine biosynthesis, 2-oxoisovalerate => 2-oxoisocaproate (module M00432, complete in this genome)]
1. 3-Methyl-2-oxobutanoic acid + Acetyl-CoA => alpha-Isopropylmalate. alpha-Isopropylmalate + CoA <=> Acetyl-CoA + 3-Methyl-2-oxobutanoic acid + H2O (R01213, EC 2.3.3.13). Catalysed by 2-isopropylmalate synthase: leuA (SUN_1956).
2. alpha-Isopropylmalate => (2R,3S)-3-Isopropylmalate. alpha-Isopropylmalate <=> 2-Isopropylmaleate + H2O (R03968, EC 4.2.1.33). Catalysed by 3-isopropylmalate/(R)-2-methylmalate dehydratase large subunit: leuC (SUN_0147); 3-isopropylmalate/(R)-2-methylmalate dehydratase small subunit: leuD (SUN_1706). Then: (2R,3S)-3-Isopropylmalate <=> 2-Isopropylmaleate + H2O (R04001, EC 4.2.1.33). Catalysed by 3-isopropylmalate/(R)-2-methylmalate dehydratase large subunit: leuC; 3-isopropylmalate/(R)-2-methylmalate dehydratase small subunit: leuD.
3. (2R,3S)-3-Isopropylmalate => 4-Methyl-2-oxopentanoate. (2R,3S)-3-Isopropylmalate + NAD+ <=> (2S)-2-Isopropyl-3-oxosuccinate + NADH + H+ (R04426, EC 1.1.1.85). Catalysed by 3-isopropylmalate dehydrogenase: leuB (SUN_1705). Then: 4-Methyl-2-oxopentanoate + CO2 <=> (2S)-2-Isopropyl-3-oxosuccinate (R01652). Non-enzymatic.

[Pyruvate oxidation, pyruvate => acetyl-CoA (module M00307, complete in this genome)]
1. Pyruvate + Thiamin diphosphate => 2-(alpha-Hydroxyethyl)thiamine diphosphate. Pyruvate + Thiamin diphosphate <=> 2-(alpha-Hydroxyethyl)thiamine diphosphate + CO2 (R00014, EC 1.2.4.1, 2.2.1.6). Catalysed by pyruvate dehydrogenase E1 component subunit alpha: SUN_0970; pyruvate dehydrogenase E1 component subunit beta: SUN_0971; acetolactate synthase I/II/III large subunit: ilvI, SUN_2140; acetolactate synthase I/III small subunit: ilvH.
2. 2-(alpha-Hydroxyethyl)thiamine diphosphate + Enzyme N6-(lipoyl)lysine <=> [Dihydrolipoyllysine-residue acetyltransferase] S-acetyldihydrolipoyllysine + Thiamin diphosphate (R03270, EC 1.2.4.1). Catalysed by pyruvate dehydrogenase E1 component subunit alpha: SUN_0970; pyruvate dehydrogenase E1 component subunit beta: SUN_0971.
3. [Dihydrolipoyllysine-residue acetyltransferase] S-acetyldihydrolipoyllysine => Acetyl-CoA + Enzyme N6-(dihydrolipoyl)lysine. Acetyl-CoA + Enzyme N6-(dihydrolipoyl)lysine <=> CoA + [Dihydrolipoyllysine-residue acetyltransferase] S-acetyldihydrolipoyllysine (R02569, EC 2.3.1.12). Catalysed by pyruvate dehydrogenase E2 component (dihydrolipoyllysine-residue acetyltransferase): SUN_0968, SUN_1209.
  Alternative to steps 1-3: Pyruvate => Acetyl-CoA. Pyruvate + CoA + NAD+ <=> Acetyl-CoA + CO2 + NADH + H+ (R00209, EC 1.2.1.104). Catalysed by pyruvate dehydrogenase E1 component subunit alpha: SUN_0970; pyruvate dehydrogenase E1 component subunit beta: SUN_0971; dihydrolipoyl dehydrogenase: SUN_1208; pyruvate dehydrogenase E2 component (dihydrolipoyllysine-residue acetyltransferase): SUN_0968, SUN_1209. Alternatively: 2 Reduced ferredoxin + Acetyl-CoA + CO2 + 2 H+ <=> 2 Oxidized ferredoxin + Pyruvate + CoA (R01196, EC 1.2.7.1, 1.2.7.11). Catalysed by pyruvate ferredoxin oxidoreductase alpha subunit: porA (SUN_0200); pyruvate ferredoxin oxidoreductase beta subunit: porB (SUN_0201); pyruvate ferredoxin oxidoreductase delta subunit: porD (SUN_0199); pyruvate ferredoxin oxidoreductase gamma subunit: porC (SUN_0198); 2-oxoglutarate/2-oxoacid ferredoxin oxidoreductase subunit alpha: SUN_0579; 2-oxoglutarate/2-oxoacid ferredoxin oxidoreductase subunit beta: SUN_0580. Alternatively: Pyruvate + CoA + Oxidized flavodoxin <=> Acetyl-CoA + CO2 + Reduced flavodoxin (R10866, EC 1.2.8.1). Catalysed by pyruvate synthase (flavodoxin) subunit B: porB; pyruvate synthase (flavodoxin) subunit C: porC; pyruvate synthase (flavodoxin) subunit D: porD.
4. Enzyme N6-(dihydrolipoyl)lysine => Enzyme N6-(lipoyl)lysine. Enzyme N6-(dihydrolipoyl)lysine + NAD+ <=> Enzyme N6-(lipoyl)lysine + NADH + H+ (R07618, EC 1.8.1.4). Catalysed by dihydrolipoyl dehydrogenase: SUN_1208.

[Isoleucine biosynthesis, pyruvate => 2-oxobutanoate (module M00535, partly present)]
1. Pyruvate => (R)-2-Methylmalate. Reaction R07399. No gene is listed for this step.
2. (R)-2-Methylmalate => 2-Methylmaleate. (R)-2-Methylmalate <=> 2-Methylmaleate + H2O (R03896, EC 4.2.1.35). Catalysed by 3-isopropylmalate/(R)-2-methylmalate dehydratase large subunit: leuC; 3-isopropylmalate/(R)-2-methylmalate dehydratase small subunit: leuD.
3. 2-Methylmaleate => D-erythro-3-Methylmalate. 2-Methylmaleate + H2O <=> D-erythro-3-Methylmalate (R03898, EC 4.2.1.35). Catalysed by 3-isopropylmalate/(R)-2-methylmalate dehydratase large subunit: leuC; 3-isopropylmalate/(R)-2-methylmalate dehydratase small subunit: leuD.
4. D-erythro-3-Methylmalate => 2-Oxobutanoate. 2-Oxobutanoate + CO2 + NADH + H+ <=> D-erythro-3-Methylmalate + NAD+ (R00994, EC 1.1.1.85). Catalysed by 3-isopropylmalate dehydrogenase: leuB.

[Further reactions]
  L-Aspartate => 4-Phospho-L-aspartate. ATP + L-Aspartate <=> ADP + 4-Phospho-L-aspartate (R00480, EC 2.7.2.4). Catalysed by aspartate kinase: SUN_0456.
  4-Phospho-L-aspartate => L-Aspartate 4-semialdehyde. L-Aspartate 4-semialdehyde + Orthophosphate + NADP+ <=> 4-Phospho-L-aspartate + NADPH + H+ (R02291, EC 1.2.1.11). Catalysed by aspartate-semialdehyde dehydrogenase: SUN_1615.
  Links 2-Oxoglutarate + L-Phenylalanine and L-Glutamate + Phenylpyruvate. L-Phenylalanine + 2-Oxoglutarate <=> Phenylpyruvate + L-Glutamate (R00694, EC 2.6.1.1). Catalysed by aspartate aminotransferase: SUN_1362.
  Links 2-Oxoglutarate + L-Tyrosine and L-Glutamate + 3-(4-Hydroxyphenyl)pyruvate. L-Tyrosine + 2-Oxoglutarate <=> 3-(4-Hydroxyphenyl)pyruvate + L-Glutamate (R00734, EC 2.6.1.1). Catalysed by aspartate aminotransferase: SUN_1362.
  2-Oxoglutarate => Succinyl-CoA. 2 Reduced ferredoxin + Succinyl-CoA + CO2 + 2 H+ <=> 2 Oxidized ferredoxin + 2-Oxoglutarate + CoA (R01197, EC 1.2.7.11, 1.2.7.3). Catalysed by 2-oxoglutarate/2-oxoacid ferredoxin oxidoreductase subunit alpha: SUN_0579; 2-oxoglutarate/2-oxoacid ferredoxin oxidoreductase subunit beta: SUN_0580; 2-oxoglutarate ferredoxin oxidoreductase subunit delta: SUN_0578; 2-oxoglutarate ferredoxin oxidoreductase subunit gamma: SUN_0581.
  2-Oxoglutarate => Succinyl-CoA. 2-Oxoglutarate + CoA + NAD+ <=> Succinyl-CoA + CO2 + NADH + H+ (R08549, EC 1.2.1.105). Catalysed by dihydrolipoyl dehydrogenase: SUN_1208.
  2-Oxoadipate => Glutaryl-CoA. 2-Oxoadipate + CoA + NAD+ <=> Glutaryl-CoA + CO2 + NADH + H+ (R01933, EC 1.2.1.-). Catalysed by dihydrolipoyl dehydrogenase: SUN_1208.
  (S)-2-Acetolactate => (R)-Acetoin. (S)-2-Acetolactate <=> (R)-Acetoin + CO2 (R02948, EC 4.1.1.5). Catalysed by acetolactate decarboxylase: SUN_0870.
  3-Methyl-2-oxobutanoic acid => 2-Methylpropanoyl-CoA. 3-Methyl-2-oxobutanoic acid + CoA + NAD+ <=> 2-Methylpropanoyl-CoA + CO2 + NADH + H+ (R01210, EC 1.2.1.25). Catalysed by dihydrolipoyl dehydrogenase: SUN_1208.
  2-Oxobutanoate => Propanoyl-CoA. 2 Oxidized ferredoxin + 2-Oxobutanoate + CoA <=> 2 Reduced ferredoxin + Propanoyl-CoA + CO2 + 2 H+ (R01199, EC 1.2.7.1). Catalysed by pyruvate ferredoxin oxidoreductase alpha subunit: porA; pyruvate ferredoxin oxidoreductase beta subunit: porB; pyruvate ferredoxin oxidoreductase delta subunit: porD; pyruvate ferredoxin oxidoreductase gamma subunit: porC.
  2-Oxobutanoate <=> (S)-2-Aminobutanoate. (S)-2-Aminobutanoate + 2-Oxoglutarate <=> 2-Oxobutanoate + L-Glutamate (R10991, EC 2.6.1.42). Catalysed by branched-chain amino acid aminotransferase: ilvE.
  (S)-3-Methyl-2-oxopentanoic acid => (S)-2-Methylbutanoyl-CoA. (S)-3-Methyl-2-oxopentanoic acid + CoA + NAD+ <=> (S)-2-Methylbutanoyl-CoA + CO2 + NADH + H+ (R03171, EC 1.2.1.25). Catalysed by dihydrolipoyl dehydrogenase: SUN_1208.
  Oxaloacetate <=> L-Aspartate. L-Aspartate + 2-Oxoglutarate <=> Oxaloacetate + L-Glutamate (R00355, EC 2.6.1.1). Catalysed by aspartate aminotransferase: SUN_1362.
  alpha-Isopropylmalate => (2R,3S)-3-Isopropylmalate. (2R,3S)-3-Isopropylmalate <=> alpha-Isopropylmalate (R10170, EC 4.2.1.33). Catalysed by 3-isopropylmalate/(R)-2-methylmalate dehydratase large subunit: leuC; 3-isopropylmalate/(R)-2-methylmalate dehydratase small subunit: leuD.
  (2R,3S)-3-Isopropylmalate => 4-Methyl-2-oxopentanoate. (2R,3S)-3-Isopropylmalate + NAD+ <=> 4-Methyl-2-oxopentanoate + CO2 + NADH + H+ (R10052, EC 1.1.1.85). Catalysed by 3-isopropylmalate dehydrogenase: leuB.
  4-Methyl-2-oxopentanoate <=> L-Leucine. L-Leucine + 2-Oxoglutarate <=> 4-Methyl-2-oxopentanoate + L-Glutamate (R01090, EC 2.6.1.42). Catalysed by branched-chain amino acid aminotransferase: ilvE.
  4-Methyl-2-oxopentanoate => 3-Methylbutanoyl-CoA. 4-Methyl-2-oxopentanoate + CoA + NAD+ <=> 3-Methylbutanoyl-CoA + CO2 + NADH + H+ (R01651, EC 1.2.1.25). Catalysed by dihydrolipoyl dehydrogenase: SUN_1208.
  2-(2'-Methylthio)ethylmalic acid <=> 3-(2'-Methylthio)ethylmalic acid (R08620, EC 4.2.1.170). Catalysed by 3-isopropylmalate/(R)-2-methylmalate dehydratase large subunit: leuC.
  Links 2-Oxo-5-methylthiopentanoic acid and Homomethionine. 2-Oxo-5-methylthiopentanoic acid + L-Amino acid <=> Homomethionine + 2-Oxo acid (R08622, EC 2.6.1.-). Catalysed by branched-chain amino acid aminotransferase: ilvE.
  2-(3'-Methylthio)propylmalic acid <=> 3-(3'-Methylthio)propylmalic acid (R08624, EC 4.2.1.170). Catalysed by 3-isopropylmalate/(R)-2-methylmalate dehydratase large subunit: leuC.
  Links 2-Oxo-6-methylthiohexanoic acid and Dihomomethionine. 2-Oxo-6-methylthiohexanoic acid + L-Amino acid <=> Dihomomethionine + 2-Oxo acid (R08626, EC 2.6.1.-). Catalysed by branched-chain amino acid aminotransferase: ilvE.
  2-(4'-Methylthio)butylmalic acid <=> 3-(4'-Methylthio)butylmalic acid (R08628, EC 4.2.1.170). Catalysed by 3-isopropylmalate/(R)-2-methylmalate dehydratase large subunit: leuC.
  2-(5'-Methylthio)pentylmalic acid <=> 3-(5'-Methylthio)pentylmalic acid (R08634, EC 4.2.1.170). Catalysed by 3-isopropylmalate/(R)-2-methylmalate dehydratase large subunit: leuC.
  2-(6'-Methylthio)hexylmalic acid <=> 3-(6'-Methylthio)hexylmalic acid (R08641, EC 4.2.1.170). Catalysed by 3-isopropylmalate/(R)-2-methylmalate dehydratase large subunit: leuC.
  2-(7'-Methylthio)heptylmalic acid <=> 3-(7'-Methylthio)heptylmalic acid (R08645, EC 4.2.1.170). Catalysed by 3-isopropylmalate/(R)-2-methylmalate dehydratase large subunit: leuC.

[Modules complete in this genome]
  Valine/isoleucine biosynthesis, pyruvate => valine / 2-oxobutanoate => isoleucine (M00019)
  Ornithine biosynthesis, glutamate => ornithine (M00028)
  Citrate cycle, first carbon oxidation, oxaloacetate => 2-oxoglutarate (M00010)
  Citrate cycle, second carbon oxidation, 2-oxoglutarate => oxaloacetate (M00011)
  Leucine biosynthesis, 2-oxoisovalerate => 2-oxoisocaproate (M00432)
  Pyruvate oxidation, pyruvate => acetyl-CoA (M00307)
